Tryptophan metabolism in Staphylococcus aureus M1291
Subsystem of AGORA2 Staphylococcus aureus M1291, a genome-scale metabolic model of Staphylococcus aureus M1291, version 2.01. It holds 9 reactions and 14 genes.

1. Acetyl Coenzyme A C-Acetyltransferase (ACACT1r), EC 2.3.1.9
   2 Acetyl-CoA <=> Acetoacetyl-CoA + CoA  (cytosol)
   Genes: (U7M_RS06550 or U7M_RS05505 or U7M_RS04905) or (U7M_RS06550 or U7M_RS05505)
   Rhea 21039; KEGG R00238; MetaNetX MNXR95194

2. anthranilate synthase (ANS), EC 4.1.3.27
   chorismate + L-glutamine => anthranilate + L-glutamate + H+ + Pyruvate  (cytosol)
   Genes: 1158484.3.1266_1.peg or 1158484.3.1267_2.peg
   MetaNetX MNXR32743

3. anthranilate phosphoribosyltransferase (ANPRT), EC 2.4.2.18
   anthranilate + 5-Phospho-alpha-D-ribose 1-diphosphate => Diphosphate + N-(5-Phospho-D-ribosyl)anthranilate  (cytosol)
   Genes: 1158484.3.1268_5.peg
   MetaNetX MNXR68365

4. phosphoribosylanthranilate isomerase (PRAI), EC 5.3.1.24
   N-(5-Phospho-D-ribosyl)anthranilate <=> 1-(2-Carboxyphenylamino)-1-deoxy-D-ribulose 5-phosphate  (cytosol)
   Genes: 1158484.3.1270_6.peg
   MetaNetX MNXR4422

5. indole-3-glycerol-phosphate synthase (IGPS), EC 4.1.1.48
   1-(2-Carboxyphenylamino)-1-deoxy-D-ribulose 5-phosphate + H+ => C-(3-Indolyl)-glycerol 3-phosphate + CO2 + H2O  (cytosol)
   Genes: 1158484.3.1269_9.peg
   MetaNetX MNXR3091

6. tryptophan synthase (indoleglycerol phosphate) (TRPS1), EC 4.2.1.20
   C-(3-Indolyl)-glycerol 3-phosphate + L-serine => Glyceraldehyde 3-phosphate + H2O + L-tryptophan  (cytosol)
   Genes: 1158484.3.1271_11.peg or 1158484.3.1272_10.peg
   MetaNetX MNXR7565

7. (1S,2R)-1-C-(indol-3-yl)glycerol 3-phosphate (TRPS3r), EC 4.2.1.20
   C-(3-Indolyl)-glycerol 3-phosphate <=> Glyceraldehyde 3-phosphate + Indole  (cytosol)
   Genes: U7M_RS10365 and U7M_RS10360
   MetaNetX MNXR9546

8. tryptophan synthase (indole) (TRPS2), EC 4.2.1.122, 4.2.1.20
   Indole + L-serine => H2O + L-tryptophan  (cytosol)
   Genes: U7M_RS10365 and U7M_RS10360

9. anthranilate synthase 2 (ANS2), EC 4.1.3.27
   chorismate + Ammonium => anthranilate + H2O + H+ + Pyruvate  (cytosol)
   Genes: U7M_RS10335 and U7M_RS10340
   MetaNetX MNXR81688